Nicotinate and nicotinamide metabolism in Ignavigranum ruoffiae
Subsystem of 89093.5 (emmamglass/ProbioticsAndWomensHealth), a genome-scale metabolic model of Ignavigranum ruoffiae. It holds 11 reactions and 15 genes.
The model file names no subsystems; reactions are grouped by the subsystem or pathway that their identifiers have in BiGG, VMH, KEGG or MetaCyc, so a group may be only a fragment of its pathway.
The model names genes by KEGG entries, such as abae:CL176_03345. These are probably homologs, not this organism's own genes.

1. Rxnbwi-19.X, EC 2.7.1.23
   ATP + NAD <-> NADP + ADP + H+  (cytosol)
   Genes: abae:CL176_03345

2. Nicotinate Phosphoribosyltransferase, EC 2.4.2.11
   Nicotinate ribonucleotide + PPi <-> PRPP + Niacin  (cytosol)
   Genes: abae:CL176_11590 or aaxa:NCTC10138_01451

3. Nicotinate D-ribonucleoside:orthophosphate ribosyltransferase, EC 2.4.2.1
   Nicotinate D-ribonucleoside + Phosphate <-> H+ + Niacin + Ribose 1-phosphate  (cytosol)
   Genes: adc:FOC79_00665 or adc:FOC79_09255

4. N-Ribosylnicotinamide:orthophosphate ribosyltransferase, EC 2.4.2.1
   N-Ribosylnicotinamide + Phosphate <-> Nicotinamide + H+ + Ribose 1-phosphate  (cytosol)
   Genes: adc:FOC79_00665 or adc:FOC79_09255

5. Atp:Nicotinamide-Nucleotide Adenylyltransferase, Nucleus, EC 2.7.7.1, 2.7.7.18
   Nicotinamide ribonucleotide + ATP <-> NAD + PPi  (cytosol)
   Genes: cpro:CPRO_05830 or abae:CL176_03415 or mul:MUL_3692 or smf:Smon_0517

6. Atp:Nicotinamide-Nucleotide Adenylyltransferase, Nucleus, EC 2.7.7.1, 2.7.7.18
   ATP + Nicotinate ribonucleotide -> Deamido-NAD + PPi  (cytosol)
   Genes: cpro:CPRO_05830 or abae:CL176_03415 or mul:MUL_3692 or smf:Smon_0517

7. Nad(+) Synthetase, EC 6.3.1.5, 6.3.5.1
   ATP + NH3 + Deamido-NAD -> NAD + PPi + AMP + 2 H+  (cytosol)
   Genes: jpo:G7058_04950

8. Nicotinamide ribonucleotide phosphohydrolase, EC 3.1.3.5
   H2O + Nicotinamide ribonucleotide <-> Phosphate + N-Ribosylnicotinamide  (cytosol)
   Genes: bana:BARAN1_0251 or bcir:C2I06_21395 or ptb:DER53_02335 or egv:EGCR1_00890

9. ATP:N-ribosylnicotinamide 5'-phosphotransferase, EC 2.7.1.22
   ATP + N-Ribosylnicotinamide <-> ADP + H+ + Nicotinamide ribonucleotide  (cytosol)
   Genes: smf:Smon_0517

10. Nicotinamide-D-ribonucleotide amidohydrolase, EC 3.5.1.42
   H2O + Nicotinamide ribonucleotide <-> NH3 + Nicotinate ribonucleotide  (cytosol)
   Genes: abae:CL176_07600

11. Nicotinate D-ribonucleotide phosphohydrolase, EC 3.1.3.5
   H2O + Nicotinate ribonucleotide -> Phosphate + Nicotinate D-ribonucleoside  (cytosol)
   Genes: bana:BARAN1_0251 or bcir:C2I06_21395 or ptb:DER53_02335 or egv:EGCR1_00890

Genes: abae:CL176_11590, aaxa:NCTC10138_01451, adc:FOC79_00665, adc:FOC79_09255, cpro:CPRO_05830, abae:CL176_03415, mul:MUL_3692, smf:Smon_0517, abae:CL176_03345, bana:BARAN1_0251, bcir:C2I06_21395, ptb:DER53_02335, egv:EGCR1_00890, abae:CL176_07600, jpo:G7058_04950